One subsystem of 2702.502 (emmamglass/bacterialvaginosis_interactions), a genome-scale metabolic model of Gardnerella vaginalis: 3 reactions and 3 genes.
The model file names no subsystems; reactions are grouped by the subsystem or pathway that their identifiers have in BiGG, VMH, KEGG or MetaCyc, so a group may be only a fragment of its pathway.
The model names genes by KEGG entries, such as gva:HMPREF0424_0440. These are probably homologs, not this organism's own genes.

- L-Glutamate <=> D-Glutamate in the cytosol. Glutamate Racemase (EC 5.1.1.3), encoded by gva:HMPREF0424_0440.
- UDP-N-acetylmuramoyl-L-alanine + ATP + D-Glutamate => UDP-N-acetylmuramoyl-L-alanyl-D-glutamate + ADP + Phosphate + H+ in the cytosol. UDP-N-acetylmuramoyl-L-alanine:D-glutamate ligase(ADP-forming) (EC 6.3.2.9), encoded by gva:HMPREF0424_1103.
- ATP + L-Alanine + UDP-MurNAc => ADP + Phosphate + H+ + UDP-N-acetylmuramoyl-L-alanine in the cytosol. UDP-N-acetylmuramate:L-alanine ligase (ADP-forming) (EC 6.3.2.8), encoded by gva:HMPREF0424_1100.

Subsystem: D-Glutamine and D-glutamate metabolism